Fatty acid degradation in Salmonella pullorum (strain RKS5078 / SGSC2294)
Subsystem of Path2Models BMID000000140979, a genome-scale metabolic model of Salmonella pullorum (strain RKS5078 / SGSC2294). It holds 33 reactions and 15 genes.
The model assigns no subsystems; reactions are grouped by the KEGG pathway of their KEGG reaction, so a group may be only a fragment of its pathway. Arrows are two-way because the pipeline did not curate directions.

- H(+) + palmitoyl-CoA + FAD <-> H(+) + FADH2 + (E)-hexadec-2-enoyl-CoA in the intracellular. Palmitoyl-CoA:oxygen 2-oxidoreductase (EC 1.3.3.6, 1.3.8.7, 1.3.8.8, 1.3.8.9, 1.3.99.-, 1.3.99.13, 1.3.99.3), encoded by SPUL_2664.
- H2O + (E)-hexadec-2-enoyl-CoA <-> (S)-3-hydroxypalmitoyl-CoA in the intracellular. (S)-3-Hydroxyhexadecanoyl-CoA hydro-lyase (EC 4.2.1.17, 4.2.1.74), encoded by SPUL_0496 or SPUL_3449.
- H(+) + NADH(2-) + 3-oxopalmitoyl-CoA(4-) <-> NAD(+) + (S)-3-hydroxypalmitoyl-CoA in the intracellular. (S)-3-Hydroxyhexadecanoyl-CoA:NAD+ oxidoreductase (EC 1.1.1.211, 1.1.1.35), encoded by SPUL_0496 or SPUL_3449.
- H(+) + NADH(2-) + acetoacetyl-CoA(4-) <-> (S)-3-hydroxybutanoyl-CoA(4-) + NAD(+) in the intracellular. (S)-3-Hydroxybutanoyl-CoA:NAD+ oxidoreductase (EC 1.1.1.157, 1.1.1.211, 1.1.1.35), encoded by SPUL_0496 or SPUL_3449.
- H2O + crotonoyl-CoA(4-) <-> (S)-3-hydroxybutanoyl-CoA(4-) in the intracellular. (S)-3-Hydroxybutanoyl-CoA hydro-lyase (EC 4.2.1.-, 4.2.1.116, 4.2.1.17, 4.2.1.55), encoded by SPUL_0496 or SPUL_3449.
- (R)-3-hydroxybutanoyl-CoA(4-) <-> (S)-3-hydroxybutanoyl-CoA(4-) in the intracellular. (S)-3-Hydroxybutanoyl-CoA 3-epimerase (EC 5.1.2.3), encoded by SPUL_0496 or SPUL_3449.
- H(+) + NADH(2-) + 3-oxohexanoyl-CoA <-> (S)-3-hydroxyhexanoyl-CoA + NAD(+) in the intracellular. (S)-hydroxyhexanoyl-CoA:NAD+ oxidoreductase (EC 1.1.1.211, 1.1.1.35), encoded by SPUL_0496 or SPUL_3449.
- H2O + trans-hex-2-enoyl-CoA <-> (S)-3-hydroxyhexanoyl-CoA in the intracellular. (S)-Hydroxyhexanoyl-CoA hydro-lyase (EC 4.2.1.-, 4.2.1.17, 4.2.1.74), encoded by SPUL_0496 or SPUL_3449.
- H(+) + NADH(2-) + 3-oxooctanoyl-CoA <-> (S)-3-hydroxyoctanoyl-CoA + NAD(+) in the intracellular. (S)-hydroxyoctanoyl-CoA:NAD+ oxidoreductase (EC 1.1.1.211, 1.1.1.35), encoded by SPUL_0496 or SPUL_3449.
- H2O + trans-oct-2-enoyl-CoA <-> (S)-3-hydroxyoctanoyl-CoA in the intracellular. (S)-Hydroxyoctanoyl-CoA hydro-lyase (EC 4.2.1.17, 4.2.1.74), encoded by SPUL_0496 or SPUL_3449.
- H(+) + NADH(2-) + 3-oxodecanoyl-CoA <-> (S)-3-hydroxydecanoyl-CoA + NAD(+) in the intracellular. (S)-hydroxydecanoyl-CoA:NAD+ oxidoreductase (EC 1.1.1.211, 1.1.1.35), encoded by SPUL_0496 or SPUL_3449.
- H2O + trans-dec-2-enoyl-CoA <-> (S)-3-hydroxydecanoyl-CoA in the intracellular. (S)-Hydroxydecanoyl-CoA hydro-lyase (EC 4.2.1.17, 4.2.1.74), encoded by SPUL_0496 or SPUL_3449.
- H(+) + NADH(2-) + 3-oxolauroyl-CoA <-> (S)-3-hydroxylauroyl-CoA + NAD(+) in the intracellular. (S)-3-hydroxydodecanoyl-CoA:NAD+ oxidoreductase (EC 1.1.1.211, 1.1.1.35), encoded by SPUL_0496 or SPUL_3449.
- H2O + trans-dodec-2-enoyl-CoA(4-) <-> (S)-3-hydroxylauroyl-CoA in the intracellular. (S)-3-Hydroxydodecanoyl-CoA hydro-lyase (EC 4.2.1.17, 4.2.1.74), encoded by SPUL_0496 or SPUL_3449.
- H(+) + NADH(2-) + aldehyde <-> NAD(+) + a primary alcohol in the intracellular. primary_alcohol:NAD+ oxidoreductase (EC 1.1.1.1, 1.1.1.71), encoded by SPUL_1375 or SPUL_1442 or SPUL_1563 or MetaCyc_GH9O_1491_MONOMER or MetaCyc_GH9O_1728_MONOMER or MetaCyc_GH9O_2684_MONOMER.
- H(+) + NADH(2-) + 3-oxotetradecanoyl-CoA <-> (S)-3-hydroxytetradecanoyl-CoA + NAD(+) in the intracellular. (S)-3-Hydroxytetradecanoyl-CoA:NAD+ oxidoreductase (EC 1.1.1.211, 1.1.1.35), encoded by SPUL_0496 or SPUL_3449.
- H2O + trans-tetradec-2-enoyl-CoA <-> (S)-3-hydroxytetradecanoyl-CoA in the intracellular. (S)-3-Hydroxytetradecanoyl-CoA hydro-lyase (EC 4.2.1.17, 4.2.1.74), encoded by SPUL_0496 or SPUL_3449.
- H(+) + FADH2 + trans-dec-2-enoyl-CoA <-> H(+) + decanoyl-CoA + FAD in the intracellular. Decanoyl-CoA:(acceptor) 2,3-oxidoreductase (EC 1.3.3.6, 1.3.8.7, 1.3.8.8, 1.3.99.-, 1.3.99.13, 1.3.99.3), encoded by SPUL_2664.
- CoA + 3-oxolauroyl-CoA <-> acetyl-CoA(4-) + decanoyl-CoA in the intracellular. Decanoyl-CoA:acetyl-CoA C-acyltransferase (EC 2.3.1.155, 2.3.1.16, 2.3.1.9), encoded by SPUL_0495.
- CoA + 3-oxohexanoyl-CoA <-> acetyl-CoA(4-) + butanoyl-CoA in the intracellular. butanoyl-CoA:acetyl-CoA C-butanoyltransferase (EC 2.3.1.155, 2.3.1.16, 2.3.1.9), encoded by SPUL_3032 or SPUL_0495.
- CoA + 3-oxooctanoyl-CoA <-> acetyl-CoA(4-) + hexanoyl-CoA in the intracellular. Hexanoyl-CoA:acetyl-CoA C-acyltransferase (EC 2.3.1.155, 2.3.1.16, 2.3.1.9), encoded by SPUL_0495.
- CoA + 3-oxodecanoyl-CoA <-> acetyl-CoA(4-) + octanoyl-CoA(4-) in the intracellular. Octanoyl-CoA:acetyl-CoA C-acyltransferase (EC 2.3.1.155, 2.3.1.16, 2.3.1.9), encoded by SPUL_0495.
- CoA + 3-oxotetradecanoyl-CoA <-> acetyl-CoA(4-) + lauroyl-CoA(4-) in the intracellular. Lauroyl-CoA:acetyl-CoA C-acyltransferase (EC 2.3.1.155, 2.3.1.16, 2.3.1.9), encoded by SPUL_0495.
- CoA + 3-oxopalmitoyl-CoA(4-) <-> acetyl-CoA(4-) + myristoyl-CoA(4-) in the intracellular. myristoyl-CoA:acetylCoA C-myristoyltransferase (EC 2.3.1.155, 2.3.1.16, 2.3.1.9), encoded by SPUL_0495.
- CoA + acetoacetyl-CoA(4-) <-> 2 acetyl-CoA(4-) in the intracellular. Acetyl-CoA:acetyl-CoA C-acetyltransferase (EC 2.3.1.16, 2.3.1.9), encoded by SPUL_3032.
- H(+) + myristoyl-CoA(4-) + FAD <-> H(+) + FADH2 + trans-tetradec-2-enoyl-CoA in the intracellular. Tetradecanoyl-CoA:(acceptor) 2,3-oxidoreductase (EC 1.3.3.6, 1.3.8.7, 1.3.8.8, 1.3.8.9, 1.3.99.-, 1.3.99.13, 1.3.99.3), encoded by SPUL_2664.
- H(+) + lauroyl-CoA(4-) + FAD <-> H(+) + FADH2 + trans-dodec-2-enoyl-CoA(4-) in the intracellular. Lauroyl-CoA:(acceptor) 2,3-oxidoreductase (EC 1.3.3.6, 1.3.8.7, 1.3.8.8, 1.3.99.-, 1.3.99.13, 1.3.99.3), encoded by SPUL_2664.
- H(+) + octanoyl-CoA(4-) + FAD <-> H(+) + FADH2 + trans-oct-2-enoyl-CoA in the intracellular. Octanoyl-CoA:oxygen 2-oxidoreductase (EC 1.3.3.6, 1.3.8.7, 1.3.8.8, 1.3.99.-, 1.3.99.13, 1.3.99.3), encoded by SPUL_2664.
- H(+) + FADH2 + trans-hex-2-enoyl-CoA <-> H(+) + hexanoyl-CoA + FAD in the intracellular. Hexanoyl-CoA:(acceptor) 2,3-oxidoreductase (EC 1.3.3.6, 1.3.8.1, 1.3.8.7, 1.3.8.8, 1.3.99.-, 1.3.99.13, 1.3.99.2, 1.3.99.3), encoded by SPUL_2664.
- H(+) + crotonoyl-CoA(4-) + FADH2 <-> H(+) + butanoyl-CoA + FAD in the intracellular. Butanoyl-CoA:oxygen 2-oxidoreductase (EC 1.3.3.6, 1.3.8.1, 1.3.8.7, 1.3.99.-, 1.3.99.2, 1.3.99.3), encoded by SPUL_2664.
- ATP + oleate + holo-[acyl-carrier protein] <-> diphosphate(3-) + AMP + acyl-[acyl-carrier protein] in the intracellular. Long-chain-fatty-acid:[acyl-carrier-protein] ligase (AMP-forming) (EC 6.2.1.20), encoded by SPUL_3021 or MetaCyc_GH9O_3736_MONOMER.
- diphosphate(3-) + AMP + palmitoyl-CoA <-> palmitate + CoA + ATP in the intracellular. Palmitate:CoA ligase (AMP-forming) (EC 6.2.1.12, 6.2.1.3), encoded by SPUL_1635 or MetaCyc_GH9O_1395_MONOMER.
- trans,cis-Lauro-2,6-dienoyl-CoA <-> cis,cis-3,6-Dodecadienoyl-CoA in the intracellular. cis,cis-3,6-Dodecadienoyl-CoA delta3-cis-delta2-trans-isomerase (EC 5.3.3.8), encoded by SPUL_0496 or SPUL_3449.

Genes: SPUL_2664, SPUL_0496, SPUL_3449, SPUL_3021, MetaCyc_GH9O_3736_MONOMER, SPUL_3032, SPUL_0495, SPUL_1375, SPUL_1442, SPUL_1563, MetaCyc_GH9O_1491_MONOMER, MetaCyc_GH9O_1728_MONOMER, MetaCyc_GH9O_2684_MONOMER, SPUL_1635, MetaCyc_GH9O_1395_MONOMER